Urea cycle in Escherichia coli P0298942 1
Subsystem of AGORA2 Escherichia coli P0298942 1, a genome-scale metabolic model of Escherichia coli P0298942 1, version 2.01. It holds 7 reactions and 10 genes.

1. N-acetylglutamate synthase, EC 2.3.1.1
   Acetyl-CoA + L-glutamate → N-acetyl-L-glutamate(2-) + CoA + H+  (cytosol)
   Genes: 1116141.3.3273_1.peg
   MetaNetX MNXR30582

2. Acetylornithine deacetylase, reversible, EC 3.5.1.14, 3.5.1.16
   N(2)-acetyl-L-ornithine + H2O ⇌ Acetate + Ornithine  (cytosol)
   Genes: 1116141.3.2085.peg or 1116141.3.3109_14.peg or 1116141.3.3966.peg or 1116141.3.982_10.peg
   MetaNetX MNXR30607

3. ornithine carbamoyltransferase, EC 2.1.3.3
   Carbamoyl phosphate + Ornithine ⇌ L-citrulline + H+ + phosphate  (cytosol)
   Genes: 1116141.3.5102_21.peg
   MetaNetX MNXR51003

4. Ornithine Decarboxylase, EC 4.1.1.17
   H+ + Ornithine → CO2 + Putrescine  (cytosol)
   Genes: ECP02989421_RS17155 or ECP02989421_RS06595
   Rhea 22967; KEGG R00670; MetaNetX MNXR102209

5. Spermidine Synthase, EC 2.5.1.16
   S-Adenosylmethioninamine + Putrescine → 5-Methylthioadenosine + H+ + Spermidine  (cytosol)
   Genes: ECP02989421_RS01395
   KEGG R01920; MetaNetX MNXR95860

6. N-acetyl-g-glutamyl-phosphate reductase, EC 1.2.1.38
   2-acetamido-5-oxopentanoate + NADP+ + phosphate ⇌ N-acetyl-L-gamma-glutamyl phosphate(3-) + H+ + NADPH  (cytosol)
   Genes: 1116141.3.4555.peg
   MetaNetX MNXR571

7. L-Glutamate 5-Semialdehyde Dehydratase (Spontaneous)
   L-Glutamate 5-semialdehyde → 1-Pyrroline-5-carboxylate + H2O + H+  (cytosol)
   Rhea 28237; KEGG R03314; MetaNetX MNXR99897